AGORA2 Acinetobacter lwoffii ERR2221242: Terpenoid backbone biosynthesis
Organism: Acinetobacter lwoffii ERR2221242
14 reactions and 8 genes.

reaction | equation | compartment | EC | gene rule | PMID
1-deoxy-D-xylulose 5-phosphate synthase | Glyceraldehyde 3-phosphate + H+ + Pyruvate => CO2 + 1-deoxy-D-xylulose 5-phosphate | cytosol | 4.1.3.37 | ERR2221242.contigs.RAST.CDS.470 | -
1-deoxy-D-xylulose reductoisomerase, reversible | 1-deoxy-D-xylulose 5-phosphate + H+ + NADPH <=> 2-C-methyl-D-erythritol 4-phosphate + NADP+ | cytosol | 1.1.1.267 | ERR2221242.contigs.RAST.CDS.203 | -
2-C-methyl-D-erythritol 4-phosphate cytidylyltransferase | 2-C-methyl-D-erythritol 4-phosphate + CTP + H+ => 4-(cytidine 5-diphospho)-2-C-methyl-D-erythritol + Diphosphate | cytosol | 2.7.7.60 | ERR2221242.contigs.RAST.CDS.1997 | -
4-(cytidine 5-diphospho)-2-C-methyl-D-erythritol kinase | 4-(cytidine 5-diphospho)-2-C-methyl-D-erythritol + ATP => 2-phospho-4-(cytidine 5-diphospho)-2-C-methyl-D-erythritol + ADP + H+ | cytosol | 2.7.1.148 | ERR2221242.contigs.RAST.CDS.3159 | -
2-C-methyl-D-erythritol 2,4-cyclodiphosphate synthase | 2-phospho-4-(cytidine 5-diphospho)-2-C-methyl-D-erythritol => 2-C-methyl-D-erythritol 2,4-cyclodiphosphate + CMP | cytosol | 4.6.1.12 | ERR2221242.contigs.RAST.CDS.2529 | -
2C-methyl-D-erythritol 2,4 cyclodiphosphate dehydratase | 2-C-methyl-D-erythritol 2,4-cyclodiphosphate + NADH => 1-hydroxy-2-methyl-2-(E)-butenyl 4-diphosphate + H2O + NAD+ | cytosol | 1.17.7.1 | ERR2221242.contigs.RAST.CDS.427 | -
1-hydroxy-2-methyl-2-(E)-butenyl 4-diphosphate reductase (dmpp) | 1-hydroxy-2-methyl-2-(E)-butenyl 4-diphosphate + H+ + NADH => Dimethylallyl diphosphate + H2O + NAD+ | cytosol | 1.17.1.2 | ERR2221242.contigs.RAST.CDS.2275 | -
4-hydroxy-3-methylbut-2-enyl diphosphate reductase (NADP), reversible | 1-hydroxy-2-methyl-2-(E)-butenyl 4-diphosphate + H+ + NADPH <=> Dimethylallyl diphosphate + H2O + NADP+ | cytosol | 1.17.1.2 | ERR2221242.contigs.RAST.CDS.2275 | -
1-hydroxy-2-methyl-2-(E)-butenyl 4-diphosphate reductase (ipdp) | 1-hydroxy-2-methyl-2-(E)-butenyl 4-diphosphate + H+ + NADH => H2O + Isopentenyl diphosphate + NAD+ | cytosol | 1.17.1.2 | ERR2221242.contigs.RAST.CDS.2275 | -
all-trans-Heptaprenyltransferase | all-trans-Heptaprenyl diphosphate + Isopentenyl diphosphate => all-trans-Octaprenyl diphosphate + Diphosphate | cytosol | 2.5.1.90 | - | -
trans-hexaprenyltranstransferase | all-trans-Hexaprenyl diphosphate + Isopentenyl diphosphate => all-trans-Heptaprenyl diphosphate + Diphosphate | cytosol | 2.5.1.30 | - | -
Hexaprenyl-pyrophosphate-synthase | Farnesyl diphosphate + 3 Isopentenyl diphosphate => all-trans-Hexaprenyl diphosphate + 3 Diphosphate | cytosol | 2.5.1.83 | - | -
isopentenyl-diphosphateNAD(P)+ oxidoreductase | 1-hydroxy-2-methyl-2-(E)-butenyl 4-diphosphate + H+ + NADPH => H2O + Isopentenyl diphosphate + NADP+ | cytosol | 1.17.1.2 | ERR2221242.contigs.RAST.CDS.2275 | -
solanesyl-diphosphate:4-hydroxybenzoate nonaprenyltransferase | 4-hydroxybenzoate + all-trans-Nonaprenyl diphosphate; solanesyl diphosphate <=> Nonaprenyl-4-hydroxybenzoate + Diphosphate | cytosol | - | ERR2221242.contigs.RAST.CDS.757 | -

Genes: ERR2221242.contigs.RAST.CDS.3159, ERR2221242.contigs.RAST.CDS.2275, ERR2221242.contigs.RAST.CDS.203, ERR2221242.contigs.RAST.CDS.470, ERR2221242.contigs.RAST.CDS.427, ERR2221242.contigs.RAST.CDS.2529, ERR2221242.contigs.RAST.CDS.1997, ERR2221242.contigs.RAST.CDS.757